AGORA 1.03 Dorea longicatena DSM 13814: Fatty acid synthesis
Organism: Dorea longicatena DSM 13814
91 reactions and 8 genes.

1. 3-oxoacyl-[acyl-carrier-protein] synthase (n-C10:0) (3OAS100), EC 2.3.1.86
   H+ + Malonyl-[acyl-carrier protein] + Octanoyl-ACP (n-C8:0ACP) → 3-Oxodecanoyl-[acyl-carrier protein] + acyl carrier protein + CO2  (cytosol)
   Genes: 411462.6.peg.2012 and 411462.6.peg.2017

2. 3-oxoacyl-[acyl-carrier-protein] reductase (n-C10:0) (3OAR100), EC 1.1.1.100, 2.3.1.-, 2.3.1.85
   3-Oxodecanoyl-[acyl-carrier protein] + H+ + NADPH ⇌ (R)-3-Hydroxydecanoyl-[acyl-carrier protein] + NADP+  (cytosol)
   Genes: 411462.6.peg.2016 or 411462.6.peg.2058 or 411462.6.peg.2529 or 411462.6.peg.337

3. 3-hydroxyacyl-[acyl-carrier-protein] dehydratase (n-C10:0) (3HAD100), EC 2.3.1.-, 2.3.1.85, 2.3.1.86
   (R)-3-Hydroxydecanoyl-[acyl-carrier protein] → H2O + trans-Dec-2-enoyl-[acyl-carrier protein]  (cytosol)
   Genes: 411462.6.peg.2019

4. acyl-[acyl-carrier-protein] synthetase  (n-C12:0) (AACPS7), EC 6.2.1.
   acyl carrier protein + ATP + laurate → AMP + Dodecanoyl-ACP (n-C12:0ACP) + Diphosphate  (cytosol)

5. 3-oxoacyl-[acyl-carrier-protein] synthase (n-C14:0) (3OAS140), EC 2.3.1.86
   Dodecanoyl-ACP (n-C12:0ACP) + H+ + Malonyl-[acyl-carrier protein] → 3-Oxotetradecanoyl-[acyl-carrier protein] + acyl carrier protein + CO2  (cytosol)
   Genes: 411462.6.peg.2012 and 411462.6.peg.2017

6. 3-oxoacyl-[acyl-carrier-protein] reductase (n-C14:0) (3OAR140), EC 1.1.1.100, 2.3.1.-, 2.3.1.85
   3-Oxotetradecanoyl-[acyl-carrier protein] + H+ + NADPH ⇌ (R)-3-Hydroxytetradecanoyl-[acyl-carrier protein] + NADP+  (cytosol)
   Genes: 411462.6.peg.2016 or 411462.6.peg.2058 or 411462.6.peg.2529 or 411462.6.peg.337

7. 3-hydroxyacyl-[acyl-carrier-protein] dehydratase (n-C14:0) (3HAD140), EC 2.3.1.-, 2.3.1.85, 2.3.1.86
   (R)-3-Hydroxytetradecanoyl-[acyl-carrier protein] → H2O + trans-Tetradec-2-enoyl-[acyl-carrier protein]  (cytosol)
   Genes: 411462.6.peg.2019

8. 10-methyl-undecanoyl-ACPmalonyl-[acyl-carrier-protein] C-acyltransferase (decarboxylating) (3OAS10M11)
   10-methyl-undecanoyl-ACP + H+ + Malonyl-[acyl-carrier protein] → 12-methyl-3-oxo-tridecanoyl-ACP + acyl carrier protein + CO2  (cytosol)
   Genes: 411462.6.peg.2012 and 411462.6.peg.2017

9. 12-methyl-3-oxo-tridecanoyl-ACPNADP+ oxidoreductase (3OAR12M13)
   12-methyl-3-oxo-tridecanoyl-ACP + H+ + NADPH ⇌ 12-methyl-3-hydroxy-tridecanoyl-ACP + NADP+  (cytosol)
   Genes: 411462.6.peg.2016 or 411462.6.peg.2058 or 411462.6.peg.2529 or 411462.6.peg.337

10. 12-methyl-3-hydroxy-tridecanoyl-ACP hydro-lyase (3HAD12M13)
   12-methyl-3-hydroxy-tridecanoyl-ACP → 12-methyl-trans-tridec-2-enoyl-ACP + H2O  (cytosol)
   Genes: 411462.6.peg.2019

11. 10-methyl-dodecanoyl-ACPmalonyl-[acyl-carrier-protein] C-acyltransferase (decarboxylating) (3OAS10M12)
   10-methyl-dodecanoyl-ACP + H+ + Malonyl-[acyl-carrier protein] → 12-methyl-3-oxo-tetra-decanoyl-ACP + acyl carrier protein + CO2  (cytosol)
   Genes: 411462.6.peg.2012 and 411462.6.peg.2017

12. 12-methyl-3-oxo-tetra-decanoyl-ACPNADP+ oxidoreductase (3OAR12M14)
   12-methyl-3-oxo-tetra-decanoyl-ACP + H+ + NADPH ⇌ 12-methyl-3-hydroxy-tetra-decanoyl-ACP + NADP+  (cytosol)
   Genes: 411462.6.peg.2016 or 411462.6.peg.2058 or 411462.6.peg.2529 or 411462.6.peg.337

13. 12-methyl-3-hydroxy-tetra-decanoyl-ACP hydro-lyase (3HAD12M14)
   12-methyl-3-hydroxy-tetra-decanoyl-ACP → 12-methyl-trans-tetra-dec-2-enoyl-ACP + H2O  (cytosol)
   Genes: 411462.6.peg.2019

14. 11-methyl-dodecanoyl-ACPmalonyl-[acyl-carrier-protein] C-acyltransferase (decarboxylating) (3OAS11M12)
   11-methyl-dodecanoyl-ACP + H+ + Malonyl-[acyl-carrier protein] → 13-methyl-3-oxo-tetra-decanoyl-ACP + acyl carrier protein + CO2  (cytosol)
   Genes: 411462.6.peg.2012 and 411462.6.peg.2017

15. 13-methyl-3-oxo-tetra-decanoyl-ACPNADP+ oxidoreductase (3OAR13M14)
   13-methyl-3-oxo-tetra-decanoyl-ACP + H+ + NADPH ⇌ 13-methyl-3-hydroxy-tetra-decanoyl-ACP + NADP+  (cytosol)
   Genes: 411462.6.peg.2016 or 411462.6.peg.2058 or 411462.6.peg.2529 or 411462.6.peg.337

16. 13-methyl-3-hydroxy-tetra-decanoyl-ACP hydro-lyase (3HAD13M14)
   13-methyl-3-hydroxy-tetra-decanoyl-ACP → 13-methyl-trans-tetra-dec-2-enoyl-ACP + H2O  (cytosol)
   Genes: 411462.6.peg.2019

17. 3-oxoacyl-[acyl-carrier-protein] synthase (n-C12:0) (3OAS120), EC 2.3.1.86
   Decanoyl-ACP (n-C10:0ACP) + H+ + Malonyl-[acyl-carrier protein] → 3-Oxododecanoyl-[acyl-carrier protein] + acyl carrier protein + CO2  (cytosol)
   Genes: 411462.6.peg.2012 and 411462.6.peg.2017

18. 3-oxoacyl-[acyl-carrier-protein] reductase (n-C12:0) (3OAR120), EC 1.1.1.100, 2.3.1.-, 2.3.1.85
   3-Oxododecanoyl-[acyl-carrier protein] + H+ + NADPH ⇌ (R)-3-Hydroxydodecanoyl-[acyl-carrier protein] + NADP+  (cytosol)
   Genes: 411462.6.peg.2016 or 411462.6.peg.2058 or 411462.6.peg.2529 or 411462.6.peg.337

19. 3-hydroxyacyl-[acyl-carrier-protein] dehydratase (n-C12:0) (3HAD120), EC 2.3.1.-, 2.3.1.85, 2.3.1.86
   (R)-3-Hydroxydodecanoyl-[acyl-carrier protein] → H2O + trans-Dodec-2-enoyl-[acyl-carrier protein]  (cytosol)
   Genes: 411462.6.peg.2019

20. 12-methyl-tridecanoyl-ACPmalonyl-[acyl-carrier-protein] C-acyltransferase (decarboxylating) (3OAS12M13)
   12-methyl-tridecanoyl-ACP + H+ + Malonyl-[acyl-carrier protein] → 14-methyl-3-oxo-pentadecanoyl-ACP + acyl carrier protein + CO2  (cytosol)
   Genes: 411462.6.peg.2012 and 411462.6.peg.2017

21. 14-methyl-3-oxo-pentadecanoyl-ACPNADP+ oxidoreductase (3OAR14M15)
   14-methyl-3-oxo-pentadecanoyl-ACP + H+ + NADPH ⇌ 14-methyl-3-hydroxy-pentadecanoyl-ACP + NADP+  (cytosol)
   Genes: 411462.6.peg.2016 or 411462.6.peg.2058 or 411462.6.peg.2529 or 411462.6.peg.337

22. 14-methyl-3-hydroxy-pentadecanoyl-ACP hydro-lyase (3HAD14M15)
   14-methyl-3-hydroxy-pentadecanoyl-ACP → 14-methyl-trans-pentadec-2-enoyl-ACP + H2O  (cytosol)
   Genes: 411462.6.peg.2019

23. 12-methyl-tetra-decanoyl-ACPmalonyl-[acyl-carrier-protein] C-acyltransferase (decarboxylating) (3OAS12M14)
   12-methyl-tetra-decanoyl-ACP + H+ + Malonyl-[acyl-carrier protein] → 14-methyl-3-oxo-hexa-decanoyl-ACP + acyl carrier protein + CO2  (cytosol)
   Genes: 411462.6.peg.2012 and 411462.6.peg.2017

24. 14-methyl-3-oxo-hexa-decanoyl-ACPNADP+ oxidoreductase (3OAR14M16)
   14-methyl-3-oxo-hexa-decanoyl-ACP + H+ + NADPH ⇌ 14-methyl-3-hydroxy-hexa-decanoyl-ACP + NADP+  (cytosol)
   Genes: 411462.6.peg.2016 or 411462.6.peg.2058 or 411462.6.peg.2529 or 411462.6.peg.337

25. 14-methyl-3-hydroxy-hexa-decanoyl-ACP hydro-lyase (3HAD14M16)
   14-methyl-3-hydroxy-hexa-decanoyl-ACP → 14-methyl-trans-hexa-dec-2-enoyl-ACP + H2O  (cytosol)
   Genes: 411462.6.peg.2019

26. 13-methyl-tetra-decanoyl-ACPmalonyl-[acyl-carrier-protein] C-acyltransferase (decarboxylating) (3OAS13M14)
   13-methyl-tetra-decanoyl-ACP + H+ + Malonyl-[acyl-carrier protein] → 15-methyl-3-oxo-hexa-decanoyl-ACP + acyl carrier protein + CO2  (cytosol)
   Genes: 411462.6.peg.2012 and 411462.6.peg.2017

27. 15-methyl-3-oxo-hexa-decanoyl-ACPNADP+ oxidoreductase (3OAR15M16)
   15-methyl-3-oxo-hexa-decanoyl-ACP + H+ + NADPH ⇌ 15-methyl-3-hydroxy-hexa-decanoyl-ACP + NADP+  (cytosol)
   Genes: 411462.6.peg.2016 or 411462.6.peg.2058 or 411462.6.peg.2529 or 411462.6.peg.337

28. 15-methyl-3-hydroxy-hexa-decanoyl-ACP hydro-lyase (3HAD15M16)
   15-methyl-3-hydroxy-hexa-decanoyl-ACP → 15-methyl-trans-hexa-dec-2-enoyl-ACP + H2O  (cytosol)
   Genes: 411462.6.peg.2019

29. 3-oxoacyl-[acyl-carrier-protein] synthase (n-C16:0) (3OAS160), EC 2.3.1.86
   H+ + Malonyl-[acyl-carrier protein] + Myristoyl-ACP (n-C14:0ACP) → 3-Oxohexadecanoyl-[acyl-carrier protein] + acyl carrier protein + CO2  (cytosol)
   Genes: 411462.6.peg.2012 and 411462.6.peg.2017

30. 3-oxoacyl-[acyl-carrier-protein] reductase (n-C16:0) (3OAR160), EC 1.1.1.100, 2.3.1.-, 2.3.1.85
   3-Oxohexadecanoyl-[acyl-carrier protein] + H+ + NADPH ⇌ R-3-hydroxypalmitoyl-[acyl-carrier protein] + NADP+  (cytosol)
   Genes: 411462.6.peg.2016 or 411462.6.peg.2058 or 411462.6.peg.2529 or 411462.6.peg.337

31. 3-hydroxyacyl-[acyl-carrier-protein] dehydratase (n-C16:0) (3HAD160), EC 2.3.1.-, 2.3.1.85, 2.3.1.86
   R-3-hydroxypalmitoyl-[acyl-carrier protein] → H2O + trans-Hexadec-2-enoyl-[acyl-carrier protein]  (cytosol)
   Genes: 411462.6.peg.2019

32. 3-oxoacyl-[acyl-carrier-protein] synthase (n-C18:0) (3OAS180), EC 2.3.1.41
   H+ + Malonyl-[acyl-carrier protein] + Palmitoyl-ACP (n-C16:0ACP) → 3-Oxooctadecanoyl-[acyl-carrier protein] + acyl carrier protein + CO2  (cytosol)
   Genes: 411462.6.peg.2012 and 411462.6.peg.2017

33. 3-oxoacyl-[acyl-carrier-protein] reductase (n-C18:0) (3OAR180), EC 1.1.1.100
   3-Oxooctadecanoyl-[acyl-carrier protein] + H+ + NADPH ⇌ (R)-3-Hydroxyoctadecanoyl-[acyl-carrier protein] + NADP+  (cytosol)
   Genes: 411462.6.peg.2016 or 411462.6.peg.2058 or 411462.6.peg.2529 or 411462.6.peg.337

34. 3-hydroxyacyl-[acyl-carrier-protein] dehydratase (n-C18:0) (3HAD180), EC 2.3.1.-, 4.2.1.-, 4.2.1.61
   (R)-3-Hydroxyoctadecanoyl-[acyl-carrier protein] → H2O + trans-octadec-2-enoyl-[acyl-carrier protein]  (cytosol)
   Genes: 411462.6.peg.2019

35. 2-methylpropionyl-ACPmalonyl-[acyl-carrier-protein] C-acyltransferase (decarboxylating) (3OAS2M3)
   2-methylpropionyl-ACP,isobutyryl-ACP + H+ + Malonyl-[acyl-carrier protein] → 4-methyl-3-oxo-pentanoyl-ACP + acyl carrier protein + CO2  (cytosol)
   Genes: 411462.6.peg.2012 and 411462.6.peg.2017

36. 4-methyl-3-oxo-pentanoyl-ACPNADP+ oxidoreductase (3OAR4M5)
   4-methyl-3-oxo-pentanoyl-ACP + H+ + NADPH ⇌ 4-methyl-3-hydroxy-pentanoyl-ACP + NADP+  (cytosol)
   Genes: 411462.6.peg.2016 or 411462.6.peg.2058 or 411462.6.peg.2529 or 411462.6.peg.337

37. 4-methyl-3-hydroxy-pentanoyl-ACP hydro-lyase (3HAD4M5)
   4-methyl-3-hydroxy-pentanoyl-ACP → 4-methyl-trans-pent-2-enoyl-ACP + H2O  (cytosol)
   Genes: 411462.6.peg.2019

38. 3-methylbutanoyl-ACPmalonyl-[acyl-carrier-protein] C-acyltransferase (decarboxylating) (3OAS3M4)
   3-methylbutanoyl-ACP,isovaleryl-ACP + H+ + Malonyl-[acyl-carrier protein] → 5-methyl-3-oxo-hexanoyl-ACP + acyl carrier protein + CO2  (cytosol)
   Genes: 411462.6.peg.2012 and 411462.6.peg.2017

39. 5-methyl-3-oxo-hexanoyl-ACPNADP+ oxidoreductase (3OAR5M6)
   5-methyl-3-oxo-hexanoyl-ACP + H+ + NADPH ⇌ 5-methyl-3-hydroxy-hexanoyl-ACP + NADP+  (cytosol)
   Genes: 411462.6.peg.2016 or 411462.6.peg.2058 or 411462.6.peg.2529 or 411462.6.peg.337

40. 5-methyl-3-hydroxy-hexanoyl-ACP hydro-lyase (3HAD5M6)
   5-methyl-3-hydroxy-hexanoyl-ACP → 5-methyl-trans-hex-2-enoyl-ACP + H2O  (cytosol)
   Genes: 411462.6.peg.2019

41. 4-methyl-3-oxo-hexanoyl-ACPmalonyl-[acyl-carrier-protein] C-acyltransferase (decarboxylating) (3OAS4M3O6)
   2-methylbutanoyl-ACP,2-methylbutyryl-ACP + H+ + Malonyl-[acyl-carrier protein] → 4-methyl-3-oxo-hexanoyl-ACP + acyl carrier protein + CO2  (cytosol)
   Genes: 411462.6.peg.2012 and 411462.6.peg.2017

42. 4-methyl-3-oxo-hexanoyl-ACPNADP+ oxidoreductase (3OAR4M6)
   4-methyl-3-oxo-hexanoyl-ACP + H+ + NADPH ⇌ 4-methyl-3-hydroxy-hexanoyl-ACP + NADP+  (cytosol)
   Genes: 411462.6.peg.2016 or 411462.6.peg.2058 or 411462.6.peg.2529 or 411462.6.peg.337

43. 4-methyl-3-hydroxy-hexanoyl-ACP hydro-lyase (3HAD4M6)
   4-methyl-3-hydroxy-hexanoyl-ACP → 4-methyl-trans-hex-2-enoyl-ACP + H2O  (cytosol)
   Genes: 411462.6.peg.2019

44. 4-methyl-pentanoyl-ACPmalonyl-[acyl-carrier-protein] C-acyltransferase (decarboxylating) (3OAS4M5)
   4-methyl-pentanoyl-ACP + H+ + Malonyl-[acyl-carrier protein] → 6-methyl-3-oxo-heptanoyl-ACP + acyl carrier protein + CO2  (cytosol)
   Genes: 411462.6.peg.2012 and 411462.6.peg.2017

45. 6-methyl-3-oxo-heptanoyl-ACPNADP+ oxidoreductase (3OAR6M7)
   6-methyl-3-oxo-heptanoyl-ACP + H+ + NADPH ⇌ 6-methyl-3-hydroxy-heptanoyl-ACP + NADP+  (cytosol)
   Genes: 411462.6.peg.2016 or 411462.6.peg.2058 or 411462.6.peg.2529 or 411462.6.peg.337

46. 6-methyl-3-hydroxy-heptanoyl-ACP hydro-lyase (3HAD6M7)
   6-methyl-3-hydroxy-heptanoyl-ACP → 6-methyl-trans-hept-2-enoyl-ACP + H2O  (cytosol)
   Genes: 411462.6.peg.2019

47. 4-methyl-hexanoyl-ACPmalonyl-[acyl-carrier-protein] C-acyltransferase (decarboxylating) (3OAS4M6)
   4-methyl-hexanoyl-ACP + H+ + Malonyl-[acyl-carrier protein] → 6-methyl-3-oxo-octanoyl-ACP + acyl carrier protein + CO2  (cytosol)
   Genes: 411462.6.peg.2012 and 411462.6.peg.2017

48. 6-methyl-3-oxo-octanoyl-ACPNADP+ oxidoreductase (3OAR6M8)
   6-methyl-3-oxo-octanoyl-ACP + H+ + NADPH ⇌ 6-methyl-3-hydroxy-octanoyl-ACP + NADP+  (cytosol)
   Genes: 411462.6.peg.2016 or 411462.6.peg.2058 or 411462.6.peg.2529 or 411462.6.peg.337

49. 6-methyl-3-hydroxy-octanoyl-ACP hydro-lyase (3HAD6M8)
   6-methyl-3-hydroxy-octanoyl-ACP → 6-methyl-trans-oct-2-enoyl-ACP + H2O  (cytosol)
   Genes: 411462.6.peg.2019

50. 5-methyl-hexanoyl-ACPmalonyl-[acyl-carrier-protein] C-acyltransferase (decarboxylating) (3OAS5M6)
   5-methyl-hexanoyl-ACP + H+ + Malonyl-[acyl-carrier protein] → 7-methyl-3-oxo-octanoyl-ACP + acyl carrier protein + CO2  (cytosol)
   Genes: 411462.6.peg.2012 and 411462.6.peg.2017

51. 7-methyl-3-oxo-octanoyl-ACPNADP+ oxidoreductase (3OAR7M8)
   7-methyl-3-oxo-octanoyl-ACP + H+ + NADPH ⇌ 7-methyl-3-hydroxy-octanoyl-ACP + NADP+  (cytosol)
   Genes: 411462.6.peg.2016 or 411462.6.peg.2058 or 411462.6.peg.2529 or 411462.6.peg.337

52. 7-methyl-3-hydroxy-octanoyl-ACP hydro-lyase (3HAD7M8)
   7-methyl-3-hydroxy-octanoyl-ACP → 7-methyl-trans-oct-2-enoyl-ACP + H2O  (cytosol)
   Genes: 411462.6.peg.2019

53. 3-oxoacyl-[acyl-carrier-protein] synthase (n-C6:0) (3OAS60), EC 2.3.1.86
   Butyryl-ACP (n-C4:0ACP) + H+ + Malonyl-[acyl-carrier protein] → 3-Oxohexanoyl-[acyl-carrier protein] + acyl carrier protein + CO2  (cytosol)
   Genes: 411462.6.peg.2012 and 411462.6.peg.2017

54. 3-oxoacyl-[acyl-carrier-protein] reductase (n-C6:0) (3OAR60), EC 1.1.1.100, 2.3.1.-, 2.3.1.85
   3-Oxohexanoyl-[acyl-carrier protein] + H+ + NADPH ⇌ (R)-3-Hydroxyhexanoyl-[acyl-carrier protein] + NADP+  (cytosol)
   Genes: 411462.6.peg.2016 or 411462.6.peg.2058 or 411462.6.peg.2529 or 411462.6.peg.337

55. 3-hydroxyacyl-[acyl-carrier-protein] dehydratase (n-C6:0) (3HAD60), EC 2.3.1.-, 2.3.1.85, 2.3.1.86
   (R)-3-Hydroxyhexanoyl-[acyl-carrier protein] → H2O + trans-Hex-2-enoyl-[acyl-carrier protein]  (cytosol)
   Genes: 411462.6.peg.2019

56. 6-methyl-heptanoyl-ACPmalonyl-[acyl-carrier-protein] C-acyltransferase (decarboxylating) (3OAS6M7)
   6-methyl-heptanoyl-ACP + H+ + Malonyl-[acyl-carrier protein] → 8-methyl-3-oxo-nonanoyl-ACP + acyl carrier protein + CO2  (cytosol)
   Genes: 411462.6.peg.2012 and 411462.6.peg.2017

57. 8-methyl-3-oxo-nonanoyl-ACPNADP+ oxidoreductase (3OAR8M9)
   8-methyl-3-oxo-nonanoyl-ACP + H+ + NADPH ⇌ 8-methyl-3-hydroxy-nonanoyl-ACP + NADP+  (cytosol)
   Genes: 411462.6.peg.2016 or 411462.6.peg.2058 or 411462.6.peg.2529 or 411462.6.peg.337

58. 8-methyl-3-hydroxy-nonanoyl-ACP hydro-lyase (3HAD8M9)
   8-methyl-3-hydroxy-nonanoyl-ACP → 8-methyl-trans-non-2-enoyl-ACP + H2O  (cytosol)
   Genes: 411462.6.peg.2019

59. 6-methyl-octanoyl-ACPmalonyl-[acyl-carrier-protein] C-acyltransferase (decarboxylating) (3OAS6M8)
   6-methyl-octanoyl-ACP + H+ + Malonyl-[acyl-carrier protein] → 8-methyl-3-oxo-decanoyl-ACP + acyl carrier protein + CO2  (cytosol)
   Genes: 411462.6.peg.2012 and 411462.6.peg.2017

60. 8-methyl-3-oxo-decanoyl-ACPNADP+ oxidoreductase (3OAR8M10)
   8-methyl-3-oxo-decanoyl-ACP + H+ + NADPH ⇌ 8-methyl-3-hydroxy-decanoyl-ACP + NADP+  (cytosol)
   Genes: 411462.6.peg.2016 or 411462.6.peg.2058 or 411462.6.peg.2529 or 411462.6.peg.337

61. 8-methyl-3-hydroxy-decanoyl-ACP hydro-lyase (3HAD8M10)
   8-methyl-3-hydroxy-decanoyl-ACP → 8-methyl-trans-dec-2-enoyl-ACP + H2O  (cytosol)
   Genes: 411462.6.peg.2019

62. 7-methyl-octanoyl-ACPmalonyl-[acyl-carrier-protein] C-acyltransferase (decarboxylating) (3OAS7M8)
   7-methyl-octanoyl-ACP + H+ + Malonyl-[acyl-carrier protein] → 9-methyl-3-oxo-decanoyl-ACP + acyl carrier protein + CO2  (cytosol)
   Genes: 411462.6.peg.2012 and 411462.6.peg.2017

63. 9-methyl-3-oxo-decanoyl-ACPNADP+ oxidoreductase (3OAR9M10)
   9-methyl-3-oxo-decanoyl-ACP + H+ + NADPH ⇌ 9-methyl-3-hydroxy-decanoyl-ACP + NADP+  (cytosol)
   Genes: 411462.6.peg.2016 or 411462.6.peg.2058 or 411462.6.peg.2529 or 411462.6.peg.337

64. 9-methyl-3-hydroxy-decanoyl-ACP hydro-lyase (3HAD9M10)
   9-methyl-3-hydroxy-decanoyl-ACP → 9-methyl-trans-dec-2-enoyl-ACP + H2O  (cytosol)
   Genes: 411462.6.peg.2019

65. 3-oxoacyl-[acyl-carrier-protein] synthase (n-C8:0) (3OAS80), EC 2.3.1.86
   H+ + Hexanoyl-ACP (n-C6:0ACP) + Malonyl-[acyl-carrier protein] → 3-Oxooctanoyl-[acyl-carrier protein] + acyl carrier protein + CO2  (cytosol)
   Genes: 411462.6.peg.2012 and 411462.6.peg.2017

66. 3-oxoacyl-[acyl-carrier-protein] reductase (n-C8:0) (3OAR80), EC 1.1.1.100, 2.3.1.-, 2.3.1.85
   3-Oxooctanoyl-[acyl-carrier protein] + H+ + NADPH ⇌ (R)-3-Hydroxyoctanoyl-[acyl-carrier protein] + NADP+  (cytosol)
   Genes: 411462.6.peg.2016 or 411462.6.peg.2058 or 411462.6.peg.2529 or 411462.6.peg.337

67. 3-hydroxyacyl-[acyl-carrier-protein] dehydratase (n-C8:0) (3HAD80), EC 2.3.1.-, 2.3.1.85, 2.3.1.86
   (R)-3-Hydroxyoctanoyl-[acyl-carrier protein] → H2O + trans-Oct-2-enoyl-[acyl-carrier protein]  (cytosol)
   Genes: 411462.6.peg.2019

68. 8-methyl-decanoyl-ACPmalonyl-[acyl-carrier-protein] C-acyltransferase (decarboxylating) (3OAS8M10)
   8-methyl-decanoyl-ACP + H+ + Malonyl-[acyl-carrier protein] → 10-methyl-3-oxo-dodecanoyl-ACP + acyl carrier protein + CO2  (cytosol)
   Genes: 411462.6.peg.2012 and 411462.6.peg.2017

69. 10-methyl-3-oxo-dodecanoyl-ACPNADP+ oxidoreductase (3OAR10M12)
   10-methyl-3-oxo-dodecanoyl-ACP + H+ + NADPH ⇌ 10-methyl-3-hydroxy-dodecanoyl-ACP + NADP+  (cytosol)
   Genes: 411462.6.peg.2016 or 411462.6.peg.2058 or 411462.6.peg.2529 or 411462.6.peg.337

70. 10-methyl-3-hydroxy-dodecanoyl-ACP hydro-lyase (3HAD10M12)
   10-methyl-3-hydroxy-dodecanoyl-ACP → 10-methyl-trans-dodec-2-enoyl-ACP + H2O  (cytosol)
   Genes: 411462.6.peg.2019

71. 8-methyl-nonanoyl-ACPmalonyl-[acyl-carrier-protein] C-acyltransferase (decarboxylating) (3OAS8M9)
   8-methyl-nonanoyl-ACP + H+ + Malonyl-[acyl-carrier protein] → 10-methyl-3-oxo-undecanoyl-ACP + acyl carrier protein + CO2  (cytosol)
   Genes: 411462.6.peg.2012 and 411462.6.peg.2017

72. 10-methyl-3-oxo-undecanoyl-ACPNADP+ oxidoreductase (3OAR10M11)
   10-methyl-3-oxo-undecanoyl-ACP + H+ + NADPH ⇌ 10-methyl-3-hydroxy-undecanoyl-ACP + NADP+  (cytosol)
   Genes: 411462.6.peg.2016 or 411462.6.peg.2058 or 411462.6.peg.2529 or 411462.6.peg.337

73. 10-methyl-3-hydroxy-undecanoyl-ACP hydro-lyase (3HAD10M11)
   10-methyl-3-hydroxy-undecanoyl-ACP → 10-methyl-trans-undec-2-enoyl-ACP + H2O  (cytosol)
   Genes: 411462.6.peg.2019

74. 9-methyl-decanoyl-ACPmalonyl-[acyl-carrier-protein] C-acyltransferase (decarboxylating) (3OAS9M10)
   9-methyl-decanoyl-ACP + H+ + Malonyl-[acyl-carrier protein] → 11-methyl-3-oxo-dodecanoyl-ACP + acyl carrier protein + CO2  (cytosol)
   Genes: 411462.6.peg.2012 and 411462.6.peg.2017

75. 11-methyl-3-oxo-dodecanoyl-ACPNADP+ oxidoreductase (3OAR11M12)
   11-methyl-3-oxo-dodecanoyl-ACP + H+ + NADPH ⇌ 11-methyl-3-hydroxy-dodecanoyl-ACP + NADP+  (cytosol)
   Genes: 411462.6.peg.2016 or 411462.6.peg.2058 or 411462.6.peg.2529 or 411462.6.peg.337

76. 11-methyl-3-hydroxy-dodecanoyl-ACP hydro-lyase (3HAD11M12)
   11-methyl-3-hydroxy-dodecanoyl-ACP → 11-methyl-trans-dodec-2-enoyl-ACP + H2O  (cytosol)
   Genes: 411462.6.peg.2019

77. fatty-acid--CoA ligase (tetradecanoate) (FACOAL140)
   ATP + CoA + tetradecanoate (n-C14:0) ⇌ AMP + Diphosphate + Tetradecanoyl-CoA (n-C14:0CoA)  (cytosol)
   Genes: 411462.6.peg.30

78. fatty-acid--CoA ligase (hexadecanoate) (FACOAL160), EC 6.2.1.3
   ATP + CoA + Hexadecanoate (n-C16:0) ⇌ AMP + Palmitoyl-CoA (n-C16:0CoA) + Diphosphate  (cytosol)
   Genes: 411462.6.peg.30

79. Fatty-Acid- Coenzyme A Ligase (Hexadecenoate) (FACOAL161)
   ATP + CoA + Hexadecenoate (n-C16:1) ⇌ AMP + Hexadecenoyl-CoA (n-C16:1CoA) + Diphosphate  (cytosol)
   Genes: 411462.6.peg.30

80. fatty-acid--CoA ligase (octadecanoate) (FACOAL180), EC 6.2.1.3
   ATP + CoA + octadecanoate (n-C18:0) ⇌ AMP + Diphosphate + Stearoyl-CoA (n-C18:0CoA)  (cytosol)
   Genes: 411462.6.peg.30

81. fatty-acid--CoA ligase (octadecenoate) (FACOAL181)
   ATP + CoA + octadecenoate (n-C18:1) ⇌ AMP + Octadecenoyl-CoA (n-C18:1CoA) + Diphosphate  (cytosol)
   Genes: 411462.6.peg.30

82. fatty-acid--CoA ligase (ANTEISO15) (FACOALAI15)
   ATP + CoA + Fatty acid (Anteiso-C15:0) ⇌ fa4coa,Anteiso-C15:0 CoA Anteisopentadecanoyl-CoA + AMP + Diphosphate  (cytosol)
   Genes: 411462.6.peg.30

83. fatty-acid--CoA ligase (ANTEISO17) (FACOALAI17)
   ATP + CoA + Fatty acid (Anteiso-C17:0) ⇌ fa12coa,Anteiso-C17:0 CoA Anteisoheptadecanoyl-CoA + AMP + Diphosphate  (cytosol)
   Genes: 411462.6.peg.30

84. fatty-acid--CoA ligase (ISO14) (FACOALI14)
   ATP + CoA + Fatty acid (Iso-C14:0) ⇌ AMP + fa1coa,Iso-C14:0 CoA Isotetradecanoyl-CoA + Diphosphate  (cytosol)
   Genes: 411462.6.peg.30

85. fatty-acid--CoA ligase (ISO15) (FACOALI15)
   ATP + CoA + Fatty acid (Iso-C15:0) ⇌ AMP + fa3coa,Iso-C15:0 CoA Isopentadecanoyl-CoA + Diphosphate  (cytosol)
   Genes: 411462.6.peg.30

86. fatty-acid--CoA ligase (ISO16) (FACOALI16)
   ATP + CoA + Fatty acid (iso-C16:0) ⇌ AMP + fa6coa,Iso-C16:0 CoA Isohexadecanoyl-CoA + Diphosphate  (cytosol)
   Genes: 411462.6.peg.30

87. fatty-acid--CoA ligase (ISO17) (FACOALI17)
   ATP + CoA + Fatty acid (Iso-C17:0) ⇌ AMP + fa11coa, Iso-C17:0 CoA Isoheptadecanoyl-CoA + Diphosphate  (cytosol)
   Genes: 411462.6.peg.30

88. beta-ketoacyl-ACP synthase (KAS14), EC 2.3.1.-, 2.3.1.179, 2.3.1.180
   Acetyl-ACP + H+ + Malonyl-[acyl-carrier protein] → acyl carrier protein + Acetoacetyl-ACP + CO2  (cytosol)
   Genes: 411462.6.peg.2012 and 411462.6.peg.2017

89. 3-oxoacyl-[acyl-carrier-protein] reductase (n-C4:0) (3OAR40), EC 1.1.1.100
   Acetoacetyl-ACP + H+ + NADPH ⇌ (3R)-3-Hydroxyacyl-[acyl-carrier protein] + NADP+  (cytosol)
   Genes: 411462.6.peg.2016 or 411462.6.peg.2058 or 411462.6.peg.2529 or 411462.6.peg.337

90. 3-hydroxyacyl-[acyl-carrier-protein] dehydratase (n-C4:0) (3HAD40), EC 4.2.1.58
   (3R)-3-Hydroxyacyl-[acyl-carrier protein] → But-2-enoyl-[acyl-carrier protein] + H2O  (cytosol)
   Genes: 411462.6.peg.2019

91. 3-hydroxy-palmetoyl-ACP synthesis (KAS_HP)
   2 H+ + Malonyl-[acyl-carrier protein] + Myristoyl-ACP (n-C14:0ACP) + NADPH → R-3-hydroxypalmitoyl-[acyl-carrier protein] + acyl carrier protein + CO2 + NADP+  (cytosol)

Genes: 411462.6.peg.2019, 411462.6.peg.2016, 411462.6.peg.2058, 411462.6.peg.2529, 411462.6.peg.337, 411462.6.peg.2012, 411462.6.peg.2017, 411462.6.peg.30